One subsystem of Path2Models BMID000000142714, a genome-scale metabolic model of Chlamydia trachomatis L1/440/LN: 3 reactions and 1 gene.
The model assigns no subsystems; reactions are grouped by the KEGG pathway of their KEGG reaction, so a group may be only a fragment of its pathway. Arrows are two-way because the pipeline did not curate directions.

reaction | equation | compartment | EC | gene rule | PMID
L-Leucine:2-oxoglutarate aminotransferase | 4-methyl-2-oxopentanoate + L-glutamate <=> L-leucine zwitterion + 2-oxoglutarate | intracellular | 2.6.1.42, 2.6.1.6, 2.6.1.67 | L1440_00825 | -
L-Valine:2-oxoglutarate aminotransferase | 3-methyl-2-oxobutanoate + L-glutamate <=> L-valine zwitterion + 2-oxoglutarate | intracellular | 2.6.1.42, 2.6.1.6 | L1440_00825 | -
L-Isoleucine:2-oxoglutarate aminotransferase | 2-oxoglutarate + L-isoleucine zwitterion <=> (S)-3-methyl-2-oxovalerate + L-glutamate | intracellular | 2.6.1.42, 2.6.1.67 | L1440_00825 | -

Subsystem: Glucosinolate biosynthesis